One subsystem of AGORA2 Escherichia coli P0302308 12, a genome-scale metabolic model of Escherichia coli P0302308 12, version 2.01: 11 reactions and 18 genes.

reaction | equation | compartment | EC | gene rule | PMID
glutamate racemase | D-Glutamate <-> L-glutamate | cytosol | 5.1.1.3 | 1116160.3.4350.peg | -
4-aminobutyrate transaminase | 4-Aminobutanoate + 2-Oxoglutarate <-> L-glutamate + Succinic semialdehyde | cytosol | 2.6.1.19 | ECP030230812_RS17185 or ECP030230812_RS10640 | -
L-Alanine Transaminase | 2-Oxoglutarate + L-alanine <-> L-glutamate + Pyruvate | cytosol | 2.6.1.2 | 1116160.3.2437.peg | -
Glutamine Synthetase | ATP + L-glutamate + Ammonium -> ADP + L-glutamine + H+ + phosphate | cytosol | 6.3.1.2 | 1116160.3.4241_18.peg | -
glutaminase | L-glutamine + H2O -> L-glutamate + Ammonium | cytosol | 1.4.1.13, 1.4.7.1, 3.5.1.2, 3.5.1.38, 4.3.3.6, 6.3.4.2, 6.3.5.2, 6.3.5.4, 6.3.5.5 | 1116160.3.1675.peg or 1116160.3.586.peg | -
Glutamate Decarboxylase | L-glutamate + H+ -> 4-Aminobutanoate + CO2 | cytosol | 4.1.1.15 | ECP030230812_RS16445 or ECP030230812_RS16440 | -
glutamate dehydrogenase (NADP) | L-glutamate + H2O + NADP+ <-> 2-Oxoglutarate + H+ + NADPH + Ammonium | cytosol | 1.4.1.4 | 1116160.3.1896_8.peg | -
L-Glutamate:NADP+ oxidoreductase (transaminating) | 2 L-glutamate + NADP+ <-> 2-Oxoglutarate + L-glutamine + H+ + NADPH | cytosol | 1.4.1.13 | (ECP030230812_RS10850 or ECP030230812_RS07555) and ECP030230812_RS07560 | -
glutamate synthase (NADH2) | 2-Oxoglutarate + L-glutamine + H+ + NADH -> 2 L-glutamate + NAD+ | cytosol | 1.4.1.13 | 1116160.3.2668_2.peg or 1116160.3.3118_2.peg or 1116160.3.3534_1.peg or 1116160.3.3535_2.peg | -
1-pyrroline-5-carboxylate dehydrogenase | 1-Pyrroline-5-carboxylate + 2 H2O + NAD+ -> L-glutamate + H+ + NADH | cytosol | 1.5.1.12 | ECP030230812_RS18515 | -
1-pyrroline-5-carboxylate dehydrogenase | L-Glutamate 5-semialdehyde + H2O + NAD+ -> L-glutamate + 2 H+ + NADH | cytosol | 1.5.1.12 | ECP030230812_RS18515 | -

Subsystem: Glutamate metabolism